One subsystem of AGORA2 Staphylococcus aureus M1216, a genome-scale metabolic model of Staphylococcus aureus M1216, version 2.01: 67 reactions and 30 genes.

1. 2,3-Cyclic UMP 3-nucleotidohydrolase, EC 3.1.4.16
   2,3-cyclic UMP(1-) + H2O => 3-UMP(2-) + H+  (cytosol)
   Genes: U79_RS06090 or U79_RS15095

2. 2,3-Cyclic CMP 3-nucleotidohydrolase, EC 3.1.4.16
   2,3-Cyclic CMP + H2O => 3-cmp + H+  (cytosol)
   Genes: U79_RS06090 or U79_RS15095

3. 2,3-Cyclic AMP 3-nucleotidohydrolase, EC 3.1.4.16
   2,3-Cyclic AMP + H2O => 3-AMP(2-) + H+  (cytosol)
   Genes: U79_RS15095 or U79_RS06090

4. 2,3-Cyclic GMP 3-nucleotidohydrolase, EC 3.1.4.16
   2,3-Cyclic GMP + H2O => 3-GMP + H+  (cytosol)
   Genes: U79_RS15095 or U79_RS06090

5. Adenylate Kinase, EC 2.7.4.3
   AMP + ATP <=> 2 ADP  (cytosol)
   Genes: 1158477.3.1586_17.peg

6. adenylate kinase (Inorganic triphosphate), EC 2.7.4.3
   AMP + triphosphate(5-) <=> ADP + Diphosphate  (cytosol)
   Genes: U79_RS12000

7. Adentylate Kinase (GTP), EC 2.7.4.10, 2.7.4.4
   AMP + GTP <=> ADP + GDP  (cytosol)
   Genes: 1158477.3.1586_17.peg

8. Adenylate Cyclase, EC 4.6.1.1
   ATP => 3,5-cyclic AMP(1-) + Diphosphate  (cytosol)
   Genes: U79_RS05990 or U79_RS05990

9. ADPribose Diphosphatase, EC 3.6.1.13
   ADPribose + H2O => AMP + 2 H+ + alpha-D-Ribose 5-phosphate  (cytosol)
   Genes: U79_RS08655

10. 3, 5-Bisphosphate Nucleotidase, EC 3.1.3.7, 3.1.3.97
   H2O + adenosine 3,5-bismonophosphate(4-) => AMP + phosphate  (cytosol)

11. ATPcytidine 5-Phosphotransferase, EC 2.7.1.213, 2.7.1.48
   ATP + Cytidine => ADP + CMP + H+  (cytosol)
   Genes: U79_RS09190

12. cytidine kinase (GTP), EC 2.7.1.213, 2.7.1.48
   Cytidine + GTP => CMP + GDP + H+  (cytosol)
   Genes: U79_RS09190

13. Cytidylate Kinase (CMP), EC 2.7.4.14, 2.7.4.25
   ATP + CMP <=> ADP + CDP  (cytosol)
   Genes: U79_RS08545

14. adenylate kinase (CTP)
   AMP + CTP <=> ADP + CDP  (cytosol)
   Genes: 1158477.3.1586_17.peg

15. Nucleoside-Diphosphate Kinase (ATP:CDP), EC 2.7.4.6
   ATP + CDP <=> ADP + CTP  (cytosol)
   Genes: U79_RS08505

16. ribonucleoside-triphosphate reductase (CTP), EC 1.17.4.2
   CTP + Reduced thioredoxin => dCTP + H2O + Oxidized thioredoxin  (cytosol)
   Genes: U79_RS13860

17. adenylate kinase (dCTP)
   AMP + dCTP <=> ADP + dCDP  (cytosol)
   Genes: 1158477.3.1586_17.peg

18. Cytidylate Kinase (dCMP), EC 2.7.4.13, 2.7.4.14, 2.7.4.25
   ATP + dCMP <=> ADP + dCDP  (cytosol)
   Genes: U79_RS08545

19. Nucleoside-Diphosphate Kinase (ATP:dCDP), EC 2.7.4.6
   ATP + dCDP <=> ADP + dCTP  (cytosol)
   Genes: U79_RS08505

20. Ribonucleoside-Diphosphate Reductase (CDP), EC 1.17.4.1
   CDP + Reduced thioredoxin => dCDP + H2O + Oxidized thioredoxin  (cytosol)
   Genes: U79_RS05135 and U79_RS05140 and U79_RS05130

21. Deoxyuridine Kinase (ATP:Deoxyuridine), EC 2.7.1.145, 2.7.1.21
   ATP + Deoxyuridine => ADP + dUMP + H+  (cytosol)
   Genes: U79_RS11465

22. Thymidylate Synthase, EC 2.1.1.45
   dUMP + 5,10-Methylenetetrahydrofolate => 7,8-Dihydrofolate + dTMP  (cytosol)
   Genes: 1158477.3.871_20.peg

23. DTMP Kinase, EC 2.7.4.12, 2.7.4.13, 2.7.4.9
   ATP + dTMP => ADP + dTDP  (cytosol)
   Genes: U79_RS16665

24. adenylate kinase (dTTP)
   AMP + dTTP <=> ADP + dTDP  (cytosol)
   Genes: 1158477.3.1586_17.peg

25. Nucleoside-Diphosphate Kinase (ATP:dTDP), EC 2.7.4.6
   ATP + dTDP <=> ADP + dTTP  (cytosol)
   Genes: U79_RS08505

26. Deoxyuridine Phosphorylase, EC 2.4.2.1, 2.4.2.2, 2.4.2.3, 2.4.2.4
   Deoxyuridine + phosphate <=> 2-Deoxy-D-ribose 1-phosphate + uracil  (cytosol)
   Genes: (U79_RS15050 or U79_RS11560) or U79_RS11550

27. Inosine hydrolase, EC 3.2.2.8
   H2O + Inosine => Hypoxanthine + D-ribose  (cytosol)
   Genes: U79_RS15540

28. Nucleoside-Diphosphate Kinase (ATP:GDP), EC 2.7.4.6
   ATP + GDP <=> ADP + GTP  (cytosol)
   Genes: U79_RS08505

29. Nucleoside-Diphosphate Kinase (ATP:UDP), EC 2.7.4.6
   ATP + UDP <=> ADP + UTP  (cytosol)
   Genes: 1158477.3.911_16.peg

30. CTP Synthase (NH3), EC 6.3.4.2
   ATP + Ammonium + UTP => ADP + CTP + 2 H+ + phosphate  (cytosol)
   Genes: U79_RS11505

31. UTPcytidine 5-phosphotransferase, EC 2.7.1.48
   Cytidine + UTP => CMP + H+ + UDP  (cytosol)
   Genes: U79_RS09190

32. ribonucleoside-triphosphate reductase (UTP), EC 1.17.4.2
   Reduced thioredoxin + UTP => dUTP + H2O + Oxidized thioredoxin  (cytosol)
   Genes: U79_RS13860

33. adenylate kinase (dUTP)
   AMP + dUTP <=> ADP + dUDP  (cytosol)
   Genes: 1158477.3.1586_17.peg

34. Nucleoside-Diphosphate Kinase (ATP:dUDP), EC 2.7.4.6
   ATP + dUDP <=> ADP + dUTP  (cytosol)
   Genes: U79_RS08505

35. Uridine triphosphate:AMP phosphotransferase, EC 2.7.4.10
   AMP + UTP <=> ADP + UDP  (cytosol)
   Genes: 1158477.3.1586_17.peg

36. 5-Nucleotidase (AMP), EC 3.1.3.5
   AMP + H2O => Adenosine + phosphate  (cytosol)
   Genes: U79_RS14455

37. Purine-Nucleoside Phosphorylase (Adenosine), EC 2.4.2.1
   Adenosine + phosphate <=> Adenine + alpha-D-Ribose 1-phosphate  (cytosol)
   Genes: U79_RS11560 or U79_RS15050

38. Purine-Nucleoside Phosphorylase (Xanthosine), EC 2.4.2.-, 2.4.2.1
   phosphate + xanthosine <=> alpha-D-Ribose 1-phosphate + Xanthine  (cytosol)
   Genes: U79_RS11560 or U79_RS15050

39. Ribonucleoside-Diphosphate Reductase (ADP), EC 1.17.4.1
   ADP + Reduced thioredoxin => dADP + H2O + Oxidized thioredoxin  (cytosol)
   Genes: U79_RS05130 and U79_RS05140 and U79_RS05135

40. adenylate kinase (dATP)
   AMP + dATP <=> ADP + dADP  (cytosol)
   Genes: 1158477.3.1586_17.peg

41. guanylate kinase (GMPdATP), EC 2.7.4.8
   dATP + GMP <=> dADP + GDP  (cytosol)
   Genes: U79_RS07000

42. Nucleoside-Diphosphate Kinase (ATP:dADP), EC 2.7.4.6
   ATP + dADP <=> ADP + dATP  (cytosol)
   Genes: U79_RS08505

43. ATP:AMP Phosphotransferase Ec:2.7.4.11
   ATP + dAMP(2-) <=> ADP + dADP  (cytosol)
   Genes: U79_RS12000

44. Ribonucleoside-Diphosphate Reductase (GDP), EC 1.17.4.1
   GDP + Reduced thioredoxin => dGDP + H2O + Oxidized thioredoxin  (cytosol)
   Genes: U79_RS05135 and U79_RS05140 and U79_RS05130

45. adenylate kinase (dGTP)
   AMP + dGTP <=> ADP + dGDP  (cytosol)
   Genes: 1158477.3.1586_17.peg

46. Deoxyguanylate Kinase (dGMP:ATP), EC 2.7.4.12, 2.7.4.13, 2.7.4.8
   ATP + dGMP <=> ADP + dGDP  (cytosol)
   Genes: U79_RS07000

47. Nucleoside-Diphosphate Kinase (ATP:dGDP), EC 2.7.4.6
   ATP + dGDP <=> ADP + dGTP  (cytosol)
   Genes: U79_RS08505

48. Ribonucleoside-Diphosphate Reductase (UDP), EC 1.17.4.1
   Reduced thioredoxin + UDP => dUDP + H2O + Oxidized thioredoxin  (cytosol)
   Genes: U79_RS05140 and U79_RS05130 and U79_RS05135

49. ribonucleoside-triphosphate reductase (ATP), EC 1.17.4.2
   ATP + Reduced thioredoxin => dATP + H2O + Oxidized thioredoxin  (cytosol)
   Genes: U79_RS13860

50. ribonucleoside-triphosphate reductase (GTP), EC 1.17.4.2
   GTP + Reduced thioredoxin => dGTP + H2O + Oxidized thioredoxin  (cytosol)
   Genes: U79_RS13860

51. Thymidine Kinase (ATP:Thymidine), EC 2.7.1.145, 2.7.1.21
   ATP + Thymidine => ADP + dTMP + H+  (cytosol)
   Genes: U79_RS11465

52. uridylate kinase (UMP), EC 2.7.4.22
   ATP + UMP => ADP + UDP  (cytosol)

53. Adenylosuccinate Synthase, EC 6.3.4.4
   L-aspartate + GTP + IMP => N6-(1,2-Dicarboxyethyl)-AMP + GDP + 2 H+ + phosphate  (cytosol)
   Genes: 1158477.3.2084.peg

54. ITPcytidine 5-phosphotransferase, EC 2.7.4.14
   Cytidine + ITP(3-) => CMP + H+ + IDP(3-)  (cytosol)
   Genes: U79_RS08545

55. Nucleoside-Diphosphate Kinase (ATP:IDP), EC 2.7.4.6
   ATP + IDP(3-) <=> ADP + ITP(3-)  (cytosol)
   Genes: U79_RS08505

56. Deoxyadenosine Kinase, EC 2.7.1.145, 2.7.1.74, 2.7.1.76
   ATP + 2-deoxyadenosine => ADP + dAMP(2-) + H+  (cytosol)
   Genes: (U79_RS04260 or U79_RS04265) and (U79_RS04260 or U79_RS04265)

57. 5-Nucleotidase (dAMP), EC 3.1.3.5, 3.1.3.89
   dAMP(2-) + H2O => 2-deoxyadenosine + phosphate  (cytosol)
   Genes: U79_RS14455

58. Guanylate Kinase (GMP:ATP), EC 2.7.4.8
   ATP + GMP <=> ADP + GDP  (cytosol)
   Genes: U79_RS07000

59. GMP Reductase, EC 1.7.1.7
   GMP + 2 H+ + NADPH => IMP + NADP+ + Ammonium  (cytosol)
   Genes: 1158477.3.769.peg

60. IMP Dehydrogenase, EC 1.1.1.205
   H2O + IMP + NAD+ => H+ + NADH + Xanthosine 5-phosphate  (cytosol)
   Genes: 1158477.3.2486_21.peg

61. GMP Synthase, EC 6.3.5.2
   ATP + L-glutamine + H2O + Xanthosine 5-phosphate => AMP + L-glutamate + GMP + 2 H+ + Diphosphate  (cytosol)
   Genes: 1158477.3.2485_17.peg

62. 5-Nucleotidase (GMP), EC 3.1.3.5
   GMP + H2O => Guanosine + phosphate  (cytosol)
   Genes: U79_RS14455

63. Guanosine ribohydrolase, EC 3.2.2.1
   Guanosine + H2O => Guanine + D-ribose  (cytosol)
   Genes: U79_RS15540

64. 5-Nucleotidase (XMP), EC 3.1.3.5
   H2O + Xanthosine 5-phosphate => phosphate + xanthosine  (cytosol)
   Genes: U79_RS14455

65. Xanthosine hydrolase, EC 3.2.2.8
   H2O + xanthosine => D-ribose + Xanthine  (cytosol)
   Genes: U79_RS15540

66. 5-Nucleotidase (dGMP), EC 3.1.3.5, 3.1.3.89
   dGMP + H2O => Deoxyguanosine + phosphate  (cytosol)
   Genes: U79_RS14455

67. ATP:Deoxyguanosine 5-Phosphotransferase, EC 2.7.1.113
   ATP + Deoxyguanosine => ADP + dGMP + H+  (cytosol)
   Genes: (U79_RS04260 or U79_RS04265) and (U79_RS04260 or U79_RS04265)

Genes: U79_RS06090, U79_RS15095, 1158477.3.1586_17.peg, U79_RS12000, U79_RS05990, U79_RS08655, 1158477.3.2084.peg, U79_RS11505, U79_RS09190, U79_RS08545, U79_RS04260, U79_RS04265, U79_RS07000, U79_RS16665, U79_RS11465, U79_RS15050, U79_RS11560, U79_RS11550, 1158477.3.769.peg, 1158477.3.2485_17.peg, U79_RS15540, 1158477.3.2486_21.peg, U79_RS08505, 1158477.3.911_16.peg, U79_RS14455, U79_RS05130, U79_RS05140, U79_RS05135, U79_RS13860, 1158477.3.871_20.peg

Subsystem: Nucleotide interconversion